Folate biosynthesis in Parabacteroides merdae (metagenomic species pangenome msp_0027)
Subsystem of Gut microbiome atlas model msp_0027, a genome-scale metabolic model of Parabacteroides merdae (metagenomic species pangenome msp_0027). It holds 14 reactions.
The model file names no subsystems; reactions are grouped by the subsystem or pathway that their identifiers have in BiGG, VMH, KEGG or MetaCyc, so a group may be only a fragment of its pathway.

1. GTP 7,8-8,9-dihydrolase (rxn00302), EC 3.5.4.16
   H2O + GTP → Formamidopyrimidine nucleoside triphosphate  (cytosol)

2. Formamidopyrimidine nucleoside triphosphate 7,8-8,9-dihydrolase (rxn03419), EC 3.5.4.16
   H2O + Formamidopyrimidine nucleoside triphosphate ⇌ Formate + H+ + 2,5-Diaminopyrimidine nucleoside triphosphate  (cytosol)

3. GTP 7,8-8,9-dihydrolase (rxn03421), EC 3.5.4.16, 6.-.-.-
   2,5-Diaminopyrimidine nucleoside triphosphate ⇌ 2,5-Diamino-6-(5'-triphosphoryl-3',4'-trihydroxy-2'-oxopentyl)- amino-4-oxopyrimidine  (cytosol)

4. 2-Amino-4-hydroxy-6-(erythro-1,2,3-trihydroxypropyl) (rxn03174), EC 3.5.4.16
   2,5-Diamino-6-(5'-triphosphoryl-3',4'-trihydroxy-2'-oxopentyl)- amino-4-oxopyrimidine → H2O + 7,8-Dihydroneopterin 3'-triphosphate  (cytosol)

5. 2-Amino-4-hydroxy-6-(erythro-1,2,3-trihydroxypropyl) (rxn02986), EC 4.2.3.12
   7,8-Dihydroneopterin 3'-triphosphate ⇌ H+ + Triphosphate + 6-Pyruvoyltetrahydropterin  (cytosol)

6. 2-Amino-4-hydroxy-6-(erythro-1,2,3-trihydroxypropyl) (rxn03167), EC 3.1.3.1
   3 H2O + 7,8-Dihydroneopterin 3'-triphosphate → 3 Phosphate + 3 H+ + Dihydroneopterin  (cytosol)

7. 2-Amino-4-hydroxy-6-(D-erythro-1,2,3-trihydroxypropyl)-7,8- (rxn02504), EC 4.1.2.25
   Dihydroneopterin ⇌ Glycolaldehyde + 6-hydroxymethyl dihydropterin  (cytosol)

8. 2-Amino-4-hydroxy-6-hydroxymethyl-7,8-dihydropteridine:4- (rxn02200), EC 2.5.1.15
   ABEE + 6-hydroxymethyl dihydropterin → H2O + Dihydropteroate  (cytosol)

9. 7,8-dihydropteroate:L-glutamate ligase (ADP-forming) (rxn01603), EC 6.3.2.12, 6.3.2.17
   ATP + L-Glutamate + Dihydropteroate → ADP + Phosphate + H+ + Dihydrofolate  (cytosol)

10. ATP:2-amino-4-hydroxy-6-hydroxymethyl-7,8-dihydropteridine (rxn02503), EC 2.7.6.3
   ATP + 6-hydroxymethyl dihydropterin → AMP + 2-Amino-4-hydroxy-6-hydroxymethyl-7-8-dihydropteridinediphosphate  (cytosol)

11. 2-Amino-4-hydroxy-6-hydroxymethyl-7,8-dihydropteridine- (rxn02201), EC 2.5.1.15
   ABEE + 2-Amino-4-hydroxy-6-hydroxymethyl-7-8-dihydropteridinediphosphate → PPi + Dihydropteroate  (cytosol)

12. chorismate:L-glutamine aminotransferase (rxn01257), EC 2.6.1.85
   L-Glutamine + Chorismate → L-Glutamate + ADC  (cytosol)

13. Tetrahydrofolate:L-glutamate gamma-ligase (ADP-forming) (rxn00689), EC 6.3.2.17
   ATP + L-Glutamate + Tetrahydrofolate → ADP + Phosphate + H+ + THF-L-glutamate  (cytosol)

14. 4-amino-4-deoxychorismate pyruvate-lyase (rxn03841), EC 4.1.3.38
   ADC → Pyruvate + H+ + ABEE  (cytosol)